Model Exported from COBRA Toolbox (emilpaulitz/PCM): Starch and sucrose metabolism
Organism: Arabidopsis thaliana
22 reactions and 37 genes.

- beta-D-glucose 6-phosphate <=> Glucose 1-phosphate in the chloroplast. Phosphoglucomutase (EC 5.4.2.2), encoded by LOC110908878 or lcl_NC_035436.2_prot_XP_022009565.1_2359 or lcl_NC_035448.2_prot_XP_035840972.1_4807 or lcl_NC_035449.2_prot_XP_022025756.1_4301.
- 2 H+, proton + Glucose 1-phosphate <=> D-Glucose 6-phosphate in the chloroplast. alpha-D-glucose 1,6-phosphomutase (EC 5.4.2.2), encoded by LOC110908878 or lcl_NC_035436.2_prot_XP_022009565.1_2359.
- D-Glucose 6-phosphate <=> D-Fructose 6-phosphate in the chloroplast. D-glucose-6-phosphate aldose-ketose-isomerase (EC 5.3.1.9), encoded by LOC110878007 or lcl_NC_035441.2_prot_XP_021981949.1_1457.
- UDP-Glucose + D-Fructose 6-phosphate => Uridine diphosphate + H+, proton + Sucrose 6'-phosphate in the chloroplast. UDP-glucose:D-fructose-6-phosphate 2-alpha-D-glucosyltransferase (EC 2.4.1.14), encoded by Potri.018G124700 or Potri.018G025100 or Potri.006G064300 or Potri.017G057800 or Potri.013G095500 or Potri.001G317600. Evidence and GPR from Uniprot or BRENDA
- UDP-Glucose + D-Fructose <=> Uridine diphosphate + H+, proton + Sucrose in the chloroplast. UDP-glucose:D-fructose 2-alpha-D-glucosyltransferase (EC 2.4.1.13), encoded by SUS2 [At5g49190]. Evidence and GPR from Uniprot or BRENDA
- Adenosine 5-triphosphate + H+, proton + Glucose 1-phosphate => Diphosphate, Pyrophosphate + ADP-Glucose in the chloroplast. G1P adenylyltransferase (EC 2.7.7.27), encoded by (APS2 [At1g05610] and APL2 [At1g27680]) or (APS2 [At1g05610] and APL4 [At2g21590]) or (APS2 [At1g05610] and APL3 [At4g39210]) or (APS2 [At1g05610] and lcl_NC_035435.2_prot_XP_022028170.1_1264) or (APL2 [At1g27680] and (lcl_NC_035443.2_prot_XP_021993005.1_700 or lcl_NC_035448.2_prot_XP_022018216.1_2783)) or (APL4 [At2g21590] and (lcl_NC_035443.2_prot_XP_021993005.1_700 or lcl_NC_035448.2_prot_XP_022018216.1_2783)) or (APL3 [At4g39210] and (lcl_NC_035443.2_prot_XP_021993005.1_700 or lcl_NC_035448.2_prot_XP_022018216.1_2783)) or (lcl_NC_035435.2_prot_XP_022028170.1_1264 and (lcl_NC_035443.2_prot_XP_021993005.1_700 or lcl_NC_035448.2_prot_XP_022018216.1_2783)).
- H2O, water + ADP-Glucose => Adenosine 5-diphosphate + H+, proton + Starch, X+1 glucose units in the chloroplast. starch synthase (EC 2.4.1.21), encoded by LOC110869231 or LOC110912119 or LOC110936846.
- Adenosine 5-triphosphate + H+, proton + D-Fructose => Adenosine 5-diphosphate + D-Fructose 6-phosphate in the chloroplast. ATP:D-fructose 6-phosphotransferase (EC 2.7.1.1, 2.7.1.4), encoded by AT1G66430 [At1g66430].
- UDP-Glucose + Starch, X+1 glucose units => Uridine diphosphate + H+, proton + Starch, X+2 glucose units in the chloroplast. UDP-glucose:glycogen 4-alpha-D-glucosyltransferase (EC 2.4.1.242), encoded by LOC110937495.
- ADP-Glucose + Starch, X+2 glucose units => Adenosine 5-diphosphate + H+, proton + Starch, X+3 glucose units in the chloroplast. starch synthase (EC 2.4.1.21), encoded by LOC110869231 or LOC110912119 or LOC110936846.
- 2 Starch, X+3 glucose units => Glucose + Starch, X+5 glucose units in the chloroplast. disproportionating enzyme (EC 2.4.1.25), encoded by LOC110912004.
- H2O, water + Starch, X+5 glucose units => Maltose + Starch, X+3 glucose units in the chloroplast. amylase (EC 3.2.1.1, 3.2.1.2), no gene assigned.
- H2O, water + Maltose => 2 Glucose in the chloroplast. maltose glucohydrolase (EC 3.2.1.20), encoded by LOC110873747.
- Maltose + Starch, X+1 glucose units => Glucose + Starch, X+2 glucose units in the chloroplast. disproportionating enzyme (EC 2.4.1.25), encoded by LOC110912004.
- Maltose + Starch, X+2 glucose units => Glucose + Starch, X+3 glucose units in the chloroplast. disproportionating enzyme (EC 2.4.1.25), encoded by LOC110912004.
- Orthophosphate + Starch, X+2 glucose units => Glucose 1-phosphate + Starch, X+1 glucose units in the chloroplast. (starch) phosphorylase (EC 3.2.1.1, 2.4.1.1), encoded by AMY3 [At1g69830] and (lcl_NC_035437.2_prot_XP_022037338.1_558 or lcl_NC_035437.2_prot_XP_022037339.1_559 or lcl_NC_035437.2_prot_XP_035846572.1_560 or lcl_NC_035437.2_prot_XP_035846573.1_561).
- ADP-Glucose + Starch, X+1 glucose units => Adenosine 5-diphosphate + H+, proton + Starch, X+2 glucose units in the chloroplast. starch synthase (EC 2.4.1.21), encoded by LOC110869231 or LOC110912119 or LOC110936846.
- UDP-Glucose + Starch, X+2 glucose units => Uridine diphosphate + H+, proton + Starch, X+3 glucose units in the chloroplast. UDP-glucose:glycogen 4-alpha-D-glucosyltransferase (EC 2.4.1.242), encoded by LOC110937495.
- H2O, water + ADP-Glucose => Adenosine 5-monophosphate + 2 H+, proton + Glucose 1-phosphate in the chloroplast. ADP-glucose glucose-1-phosphohydrolase (EC 3.6.1.21), encoded by NUDX14 [At4g11980]. Imported from aragem model, gpr from Uniprot
- H2O, water + Sucrose => Glucose + D-Fructose in the chloroplast. sucrose glucohydrolase (EC 3.2.1.10, 3.2.1.20, 3.2.1.26, 3.2.1.48), no gene assigned. Evidence and GPR from Uniprot or BRENDA
- H2O, water + Sucrose 6'-phosphate => Orthophosphate + 2 H+, proton + Sucrose in the chloroplast. sucrose-6F-phosphate phosphohydrolase (EC 3.1.3.24), encoded by Potri.006G199800 or Potri.008G013300 or Potri.016G066100. Evidence and GPR from Uniprot or BRENDA
- H2O, water + alpha,alpha'-Trehalose 6-phosphate => Orthophosphate + 2 H+, proton + alpha,alpha-Trehalose in the chloroplast. trehalose-6-phosphate phosphohydrolase (EC 3.1.3.12), encoded by A0AAN7RLJ0. Imported from aragem model, gpr from Uniprot